# Metabolic pathways - Microbulbifer variabilis (part 4 of 7)
KEGG pathway mvb01100
Organism: Microbulbifer variabilis (Prokaryotes > Bacteria > other Gammaproteobacteria > Microbulbifer)
Projected from a reference pathway through KEGG orthologs, so not all of it need apply to this organism.
Only part of this genome's gene assignments is listed here.

Reductive citrate cycle (Arnon-Buchanan cycle) (module M00173, partly present):
12) Citrate <=> (3S)-Citryl-CoA. Reaction R01322.
13) (3S)-Citryl-CoA <=> Oxaloacetate + Acetyl-CoA. Reaction R00354.

Riboflavin biosynthesis, plants and bacteria, GTP => riboflavin/FMN/FAD (module M00125, partly present):
1) GTP <=> 2,5-Diamino-6-(5-phospho-D-ribosylamino)pyrimidin-4(3H)-one. GTP + 4 H2O <=> Formate + 2,5-Diamino-6-(5-phospho-D-ribosylamino)pyrimidin-4(3H)-one + 2 Orthophosphate (R00425, EC 3.5.4.25). Catalysed by GTP cyclohydrolase II: ribA (MJO52_18045); 3,4-dihydroxy 2-butanone 4-phosphate synthase / GTP cyclohydrolase II: ribB (MJO52_18075).
2) 2,5-Diamino-6-(5-phospho-D-ribosylamino)pyrimidin-4(3H)-one <=> 5-Amino-6-(5'-phosphoribosylamino)uracil. 2,5-Diamino-6-(5-phospho-D-ribosylamino)pyrimidin-4(3H)-one + H2O <=> 5-Amino-6-(5'-phosphoribosylamino)uracil + Ammonia (R03459, EC 3.5.4.26). Catalysed by diaminohydroxyphosphoribosylaminopyrimidine deaminase / 5-amino-6-(5-phosphoribosylamino)uracil reductase: ribD (MJO52_18085).
3) 5-Amino-6-(5'-phosphoribosylamino)uracil <=> 5-Amino-6-(5'-phospho-D-ribitylamino)uracil. 5-Amino-6-(5'-phospho-D-ribitylamino)uracil + NADP+ <=> 5-Amino-6-(5'-phosphoribosylamino)uracil + NADPH + H+ (R03458, EC 1.1.1.193). Catalysed by diaminohydroxyphosphoribosylaminopyrimidine deaminase / 5-amino-6-(5-phosphoribosylamino)uracil reductase: ribD.
4) 5-Amino-6-(5'-phospho-D-ribitylamino)uracil <=> 5-Amino-6-(1-D-ribitylamino)uracil. Reaction R07280.
5) New starting compound: D-Ribulose 5-phosphate <=> L-3,4-Dihydroxybutan-2-one 4-phosphate. D-Ribulose 5-phosphate <=> L-3,4-Dihydroxybutan-2-one 4-phosphate + Formate (R07281, EC 4.1.99.12). Catalysed by 3,4-dihydroxy 2-butanone 4-phosphate synthase / GTP cyclohydrolase II: ribB.
6) 5-Amino-6-(1-D-ribitylamino)uracil + L-3,4-Dihydroxybutan-2-one 4-phosphate <=> 6,7-Dimethyl-8-(D-ribityl)lumazine. 5-Amino-6-(1-D-ribitylamino)uracil + L-3,4-Dihydroxybutan-2-one 4-phosphate <=> 6,7-Dimethyl-8-(D-ribityl)lumazine + 2 H2O + Orthophosphate (R04457, EC 2.5.1.78). Catalysed by 6,7-dimethyl-8-ribityllumazine synthase: ribE (MJO52_18070).
7) 6,7-Dimethyl-8-(D-ribityl)lumazine <=> Riboflavin. 2 6,7-Dimethyl-8-(D-ribityl)lumazine <=> Riboflavin + 5-Amino-6-(1-D-ribitylamino)uracil (R00066, EC 2.5.1.9). Catalysed by riboflavin synthase: MJO52_18080.
8) Riboflavin <=> FMN. ATP + Riboflavin <=> ADP + FMN (R00549, EC 2.7.1.26). Catalysed by riboflavin kinase / FMN adenylyltransferase: ribF (MJO52_02805).
9) FMN <=> FAD. ATP + FMN <=> Diphosphate + FAD (R00161, EC 2.7.7.2). Catalysed by riboflavin kinase / FMN adenylyltransferase: ribF.

C5 isoprenoid biosynthesis, non-mevalonate pathway (module M00096, partly present):
1) D-Glyceraldehyde 3-phosphate + Pyruvate <=> 1-Deoxy-D-xylulose 5-phosphate. Pyruvate + D-Glyceraldehyde 3-phosphate <=> 1-Deoxy-D-xylulose 5-phosphate + CO2 (R05636, EC 2.2.1.7). Catalysed by 1-deoxy-D-xylulose-5-phosphate synthase: dxs (MJO52_18010).
2) 1-Deoxy-D-xylulose 5-phosphate <=> 2-C-Methyl-D-erythritol 4-phosphate. 2-C-Methyl-D-erythritol 4-phosphate + NADP+ <=> 1-Deoxy-D-xylulose 5-phosphate + NADPH + H+ (R05688, EC 1.1.1.267). Catalysed by 1-deoxy-D-xylulose-5-phosphate reductoisomerase: ispC (MJO52_14910).
3) 2-C-Methyl-D-erythritol 4-phosphate <=> 4-(Cytidine 5'-diphospho)-2-C-methyl-D-erythritol. 2-C-Methyl-D-erythritol 4-phosphate + CTP <=> 4-(Cytidine 5'-diphospho)-2-C-methyl-D-erythritol + Diphosphate (R05633, EC 2.7.7.60). Catalysed by 2-C-methyl-D-erythritol 4-phosphate cytidylyltransferase: ispD (MJO52_06250).
4) 4-(Cytidine 5'-diphospho)-2-C-methyl-D-erythritol <=> 2-Phospho-4-(cytidine 5'-diphospho)-2-C-methyl-D-erythritol. 4-(Cytidine 5'-diphospho)-2-C-methyl-D-erythritol + ATP <=> 2-Phospho-4-(cytidine 5'-diphospho)-2-C-methyl-D-erythritol + ADP (R05634, EC 2.7.1.148). Catalysed by 4-diphosphocytidyl-2-C-methyl-D-erythritol kinase: ispE (MJO52_16290).
5) 2-Phospho-4-(cytidine 5'-diphospho)-2-C-methyl-D-erythritol <=> 2-C-Methyl-D-erythritol 2,4-cyclodiphosphate. 2-Phospho-4-(cytidine 5'-diphospho)-2-C-methyl-D-erythritol <=> 2-C-Methyl-D-erythritol 2,4-cyclodiphosphate + CMP (R05637, EC 4.6.1.12). Catalysed by 2-C-methyl-D-erythritol 2,4-cyclodiphosphate synthase: ispF (MJO52_06255).
6) 2-C-Methyl-D-erythritol 2,4-cyclodiphosphate <=> 1-Hydroxy-2-methyl-2-butenyl 4-diphosphate. 2-C-Methyl-D-erythritol 2,4-cyclodiphosphate + 2 Reduced ferredoxin <=> 1-Hydroxy-2-methyl-2-butenyl 4-diphosphate + H2O + 2 Oxidized ferredoxin (R08689, EC 1.17.7.1). Catalysed by (E)-4-hydroxy-3-methylbut-2-enyl-diphosphate synthase: ispG (MJO52_04840). Alternatively: 1-Hydroxy-2-methyl-2-butenyl 4-diphosphate + H2O + Oxidized flavodoxin <=> 2-C-Methyl-D-erythritol 2,4-cyclodiphosphate + Reduced flavodoxin (R10859, EC 1.17.7.3). Catalysed by (E)-4-hydroxy-3-methylbut-2-enyl-diphosphate synthase: ispG.
7) 1-Hydroxy-2-methyl-2-butenyl 4-diphosphate <=> Isopentenyl diphosphate. 1-Hydroxy-2-methyl-2-butenyl 4-diphosphate + 2 Reduced ferredoxin + 2 H+ <=> Isopentenyl diphosphate + 2 Oxidized ferredoxin + H2O (R05884, EC 1.17.7.4). Catalysed by 4-hydroxy-3-methylbut-2-en-1-yl diphosphate reductase: ispH (MJO52_02825).
8) Isopentenyl diphosphate <=> Dimethylallyl diphosphate. Reaction R01123.

Thiamine biosynthesis, prokaryotes, AIR (+ DXP/glycine) => TMP/TPP (module M00895, partly present):
1) Sulfur-carrier protein <=> Adenylyl-[sulfur-carrier protein]. Sulfur-carrier protein + ATP <=> Adenylyl-[sulfur-carrier protein] + Diphosphate (R07459, EC 2.7.7.73). Catalysed by sulfur carrier protein ThiS adenylyltransferase: MJO52_15170.
2) Adenylyl-[sulfur-carrier protein] <=> Thiocarboxy-[sulfur-carrier protein]. [Enzyme]-S-sulfanylcysteine + Adenylyl-[sulfur-carrier protein] + Reduced acceptor <=> AMP + Thiocarboxy-[sulfur-carrier protein] + [Enzyme]-cysteine + Acceptor (R07461, EC 2.8.1.4). Catalysed by tRNA uracil 4-sulfurtransferase: thiI (MJO52_20045).
3) New starting compound: Glycine <=> Iminoglycine. Glycine + Oxygen <=> Iminoglycine + Hydrogen peroxide (R07463, EC 1.4.3.19). Catalysed by glycine oxidase: thiO (MJO52_15190).
4) 1-Deoxy-D-xylulose 5-phosphate + Iminoglycine + Thiocarboxy-[sulfur-carrier protein] <=> 2-[(2R,5Z)-2-Carboxy-4-methylthiazol-5(2H)-ylidene]ethyl phosphate. 1-Deoxy-D-xylulose 5-phosphate + Iminoglycine + Thiocarboxy-[sulfur-carrier protein] <=> 2-[(2R,5Z)-2-Carboxy-4-methylthiazol-5(2H)-ylidene]ethyl phosphate + Sulfur-carrier protein + 2 H2O (R10247, EC 2.8.1.10). Catalysed by thiazole synthase: MJO52_15180.
5) 2-[(2R,5Z)-2-Carboxy-4-methylthiazol-5(2H)-ylidene]ethyl phosphate <=> 2-(2-Carboxy-4-methylthiazol-5-yl)ethyl phosphate. Reaction R09977.
6) New starting compound: Aminoimidazole ribotide <=> 4-Amino-2-methyl-5-(phosphooxymethyl)pyrimidine. Aminoimidazole ribotide + S-Adenosyl-L-methionine <=> 4-Amino-2-methyl-5-(phosphooxymethyl)pyrimidine + 5'-Deoxyadenosine + L-Methionine + Formate + CO (R03472, EC 4.1.99.17). Catalysed by phosphomethylpyrimidine synthase: thiC (MJO52_15195).
7) 4-Amino-2-methyl-5-(phosphooxymethyl)pyrimidine <=> 4-Amino-5-hydroxymethyl-2-methylpyrimidine diphosphate. ATP + 4-Amino-2-methyl-5-(phosphooxymethyl)pyrimidine <=> ADP + 4-Amino-5-hydroxymethyl-2-methylpyrimidine diphosphate (R04509, EC 2.7.4.7). Catalysed by hydroxymethylpyrimidine/phosphomethylpyrimidine kinase: MJO52_02330; hydroxymethylpyrimidine kinase / phosphomethylpyrimidine kinase / thiamine-phosphate diphosphorylase: thiE (MJO52_15175).
8) 4-Amino-5-hydroxymethyl-2-methylpyrimidine diphosphate + 2-(2-Carboxy-4-methylthiazol-5-yl)ethyl phosphate <=> Thiamin monophosphate. 4-Amino-5-hydroxymethyl-2-methylpyrimidine diphosphate + 2-(2-Carboxy-4-methylthiazol-5-yl)ethyl phosphate <=> Thiamin monophosphate + Diphosphate + CO2 (R10712, EC 2.5.1.3). Catalysed by hydroxymethylpyrimidine kinase / phosphomethylpyrimidine kinase / thiamine-phosphate diphosphorylase: thiE.
9) Thiamin monophosphate <=> Thiamin diphosphate. ATP + Thiamin monophosphate <=> ADP + Thiamin diphosphate (R00617, EC 2.7.4.16). Catalysed by thiamine-monophosphate kinase: thiL (MJO52_18060).

Methionine biosynthesis, aspartate => homoserine => methionine (module M00017, partly present):
1) L-Aspartate <=> 4-Phospho-L-aspartate. Reaction R00480 (MJO52_10575, MJO52_15265), as in step 1 of module M00016.
2) 4-Phospho-L-aspartate <=> L-Aspartate 4-semialdehyde. Reaction R02291 (asd, MJO52_06630), as in step 2 of module M00016.
3) L-Aspartate 4-semialdehyde <=> L-Homoserine. L-Homoserine + NAD+ <=> L-Aspartate 4-semialdehyde + NADH + H+ (R01773, EC 1.1.1.3). Catalysed by homoserine dehydrogenase: MJO52_14805. Alternatively: L-Homoserine + NADP+ <=> L-Aspartate 4-semialdehyde + NADPH + H+ (R01775, EC 1.1.1.3). Catalysed by homoserine dehydrogenase: MJO52_14805.
4) L-Homoserine <=> O-Succinyl-L-homoserine. Succinyl-CoA + L-Homoserine <=> CoA + O-Succinyl-L-homoserine (R01777, EC 2.3.1.46). Catalysed by homoserine O-acetyltransferase/O-succinyltransferase: MJO52_01070.
5) O-Succinyl-L-homoserine <=> L-Cystathionine. Reaction R03260.
6) From the product of step 3: L-Homoserine <=> O-Phospho-L-homoserine. Reaction R01771.
7) O-Phospho-L-homoserine <=> L-Cystathionine. Reaction R13363.
8) L-Cystathionine <=> L-Homocysteine. Reaction R01286.
9) L-Homocysteine <=> L-Methionine. 5-Methyltetrahydrofolate + L-Homocysteine <=> Tetrahydrofolate + L-Methionine (R00946, EC 2.1.1.13). Catalysed by 5-methyltetrahydrofolate--homocysteine methyltransferase: metH (MJO52_08960). Alternatively: 5-Methyltetrahydropteroyltri-L-glutamate + L-Homocysteine <=> Tetrahydropteroyltri-L-glutamate + L-Methionine (R04405, EC 2.1.1.14). Catalysed by 5-methyltetrahydropteroyltriglutamate--homocysteine methyltransferase: metE (MJO52_04530).

Pimeloyl-ACP biosynthesis, BioC-BioH pathway, malonyl-ACP => pimeloyl-ACP (module M00572, partly present):
1) Malonyl-[acyl-carrier protein] <=> Malonyl-[acp] methyl ester. S-Adenosyl-L-methionine + Malonyl-[acyl-carrier protein] <=> S-Adenosyl-L-homocysteine + Malonyl-[acp] methyl ester (R09543, EC 2.1.1.197). Catalysed by malonyl-CoA O-methyltransferase: bioC (MJO52_01880).
2) Malonyl-[acp] methyl ester <=> 3-Ketoglutaryl-[acp] methyl ester. Malonyl-[acp] methyl ester + Malonyl-[acyl-carrier protein] <=> 3-Ketoglutaryl-[acp] methyl ester + CO2 + Acyl-carrier protein (R10115, EC 2.3.1.179, 2.3.1.41). Catalysed by 3-oxoacyl-[acyl-carrier-protein] synthase I: MJO52_00445, fabB; 3-oxoacyl-[acyl-carrier-protein] synthase II: MJO52_00460, fabF.
3) 3-Ketoglutaryl-[acp] methyl ester <=> 3-Hydroxyglutaryl-[acp] methyl ester. 3-Ketoglutaryl-[acp] methyl ester + NADPH + H+ <=> 3-Hydroxyglutaryl-[acp] methyl ester + NADP+ (R10116, EC 1.1.1.100). Catalysed by 3-oxoacyl-[acyl-carrier protein] reductase: fabG, MJO52_05600.
4) 3-Hydroxyglutaryl-[acp] methyl ester <=> Enoylglutaryl-[acp] methyl ester. 3-Hydroxyglutaryl-[acp] methyl ester <=> Enoylglutaryl-[acp] methyl ester + H2O (R10117, EC 4.2.1.59). Catalysed by 3-hydroxyacyl-[acyl-carrier-protein] dehydratase: fabZ.
5) Enoylglutaryl-[acp] methyl ester <=> Glutaryl-[acp] methyl ester. Reaction R10118.
6) Glutaryl-[acp] methyl ester <=> 3-Ketopimeloyl-[acp] methyl ester. Glutaryl-[acp] methyl ester + Malonyl-[acyl-carrier protein] <=> 3-Ketopimeloyl-[acp] methyl ester + CO2 + Acyl-carrier protein (R10119, EC 2.3.1.179, 2.3.1.41). Catalysed by 3-oxoacyl-[acyl-carrier-protein] synthase I: MJO52_00445, fabB; 3-oxoacyl-[acyl-carrier-protein] synthase II: MJO52_00460, fabF.
7) 3-Ketopimeloyl-[acp] methyl ester <=> 3-Hydroxypimeloyl-[acp] methyl ester. 3-Ketopimeloyl-[acp] methyl ester + NADPH + H+ <=> 3-Hydroxypimeloyl-[acp] methyl ester + NADP+ (R10120, EC 1.1.1.100). Catalysed by 3-oxoacyl-[acyl-carrier protein] reductase: fabG, MJO52_05600.
8) 3-Hydroxypimeloyl-[acp] methyl ester <=> Enoylpimeloyl-[acp] methyl ester. 3-Hydroxypimeloyl-[acp] methyl ester <=> Enoylpimeloyl-[acp] methyl ester + H2O (R10121, EC 4.2.1.59). Catalysed by 3-hydroxyacyl-[acyl-carrier-protein] dehydratase: fabZ.
9) Enoylpimeloyl-[acp] methyl ester <=> Pimeloyl-[acyl-carrier protein] methyl ester. Reaction R10122.
10) Pimeloyl-[acyl-carrier protein] methyl ester <=> Pimeloyl-[acyl-carrier protein]. Reaction R09725.

PreQ1 biosynthesis, GTP => 7-Aminomethyl-7-deazaguanine (module M00988, partly present):
1) GTP <=> Formamidopyrimidine nucleoside triphosphate. Reaction R00428 (folE), as in step 1 of module M00126.
2) Formamidopyrimidine nucleoside triphosphate <=> 2,5-Diaminopyrimidine nucleoside triphosphate. Reaction R05046 (folE), as in step 2 of module M00126.
3) 2,5-Diaminopyrimidine nucleoside triphosphate <=> 2,5-Diamino-6-(5'-triphosphoryl-3',4'-trihydroxy-2'-oxopentyl)-amino-4-oxopyrimidine. Reaction R05048 (folE), as in step 3 of module M00126.
4) 2,5-Diamino-6-(5'-triphosphoryl-3',4'-trihydroxy-2'-oxopentyl)-amino-4-oxopyrimidine <=> 7,8-Dihydroneopterin 3'-triphosphate. Reaction R04639 (folE), as in step 4 of module M00126.
5) 7,8-Dihydroneopterin 3'-triphosphate <=> 6-Carboxy-5,6,7,8-tetrahydropterin. Reaction R09959.
6) 6-Carboxy-5,6,7,8-tetrahydropterin <=> 7-Carboxy-7-carbaguanine. 6-Carboxy-5,6,7,8-tetrahydropterin <=> 7-Carboxy-7-carbaguanine + Ammonia (R10002, EC 4.3.99.3). Catalysed by 7-carboxy-7-deazaguanine synthase: queE (MJO52_03810).
7) 7-Carboxy-7-carbaguanine <=> 7-Cyano-7-carbaguanine. 2 ATP + Ammonia + 7-Carboxy-7-carbaguanine <=> 2 AMP + 2 Diphosphate + 7-Cyano-7-carbaguanine (R09978, EC 6.3.4.20). Catalysed by 7-cyano-7-deazaguanine synthase: queC (MJO52_03815).
8) 7-Cyano-7-carbaguanine <=> 7-Aminomethyl-7-carbaguanine. 7-Aminomethyl-7-carbaguanine + 2 NADP+ <=> 7-Cyano-7-carbaguanine + 2 NADPH + 2 H+ (R07605, EC 1.7.1.13). Catalysed by 7-cyano-7-deazaguanine reductase: queF (MJO52_07325).

De novo pyrimidine biosynthesis, glutamine (+ PRPP) => UMP (module M00051, partly present):
1) L-Glutamine <=> Carbamoyl phosphate. 2 ATP + L-Glutamine + HCO3- + H2O <=> 2 ADP + Orthophosphate + L-Glutamate + Carbamoyl phosphate (R00575, EC 6.3.5.5). Catalysed by carbamoyl-phosphate synthase large subunit: carB (MJO52_17440); carbamoyl-phosphate synthase small subunit: carA (MJO52_17445).
2) Carbamoyl phosphate <=> N-Carbamoyl-L-aspartate. Carbamoyl phosphate + L-Aspartate <=> Orthophosphate + N-Carbamoyl-L-aspartate (R01397, EC 2.1.3.2). Catalysed by aspartate carbamoyltransferase catalytic subunit: MJO52_04680.
3) N-Carbamoyl-L-aspartate <=> (S)-Dihydroorotate. (S)-Dihydroorotate + H2O <=> N-Carbamoyl-L-aspartate (R01993, EC 3.5.2.3). Catalysed by dihydroorotase: pyrC (MJO52_05490).
4) (S)-Dihydroorotate <=> Orotate. (S)-Dihydroorotate + Quinone <=> Orotate + Hydroquinone (R01868, EC 1.3.5.2). Catalysed by dihydroorotate dehydrogenase: MJO52_12415.
5) Orotate + 5-Phospho-alpha-D-ribose 1-diphosphate <=> Orotidine 5'-phosphate. Orotidine 5'-phosphate + Diphosphate <=> Orotate + 5-Phospho-alpha-D-ribose 1-diphosphate (R01870, EC 2.4.2.10). Catalysed by orotate phosphoribosyltransferase: pyrE (MJO52_20850).
6) Orotidine 5'-phosphate <=> UMP. Orotidine 5'-phosphate <=> UMP + CO2 (R00965, EC 4.1.1.23). Catalysed by orotidine-5'-phosphate decarboxylase: pyrF (MJO52_14150).

Formaldehyde assimilation, serine pathway (module M00346, partly present):
1) Glycine <=> L-Serine. 5,10-Methylenetetrahydrofolate + Glycine + H2O <=> Tetrahydrofolate + L-Serine (R00945, EC 2.1.2.1). Catalysed by glycine hydroxymethyltransferase: MJO52_18095.
2) L-Serine <=> Hydroxypyruvate. Reaction R00588.
3) Hydroxypyruvate <=> D-Glycerate. D-Glycerate + NAD+ <=> Hydroxypyruvate + NADH + H+ (R01388, EC 1.1.1.29). Catalysed by glycerate dehydrogenase: MJO52_03590.
4) D-Glycerate <=> 2-Phospho-D-glycerate. Reaction R08572.
5) 2-Phospho-D-glycerate <=> Phosphoenolpyruvate. Reaction R00658 (eno), as in step 9 of module M00001.
6) Phosphoenolpyruvate <=> Oxaloacetate. Reaction R00345 (ppc), as in step 3 of module M00173.
7) Oxaloacetate <=> (S)-Malate. Reaction R00342 (MJO52_11620), as in step 10 of module M00009.
8) (S)-Malate <=> L-Malyl-CoA. Reaction R01256.
9) L-Malyl-CoA <=> Glyoxylate. Reaction R00473.
10) Glyoxylate <=> Glycine. Reaction R00588.

Tyrosine degradation, tyrosine => homogentisate (module M00044, partly present):
1) L-Tyrosine <=> 3-(4-Hydroxyphenyl)pyruvate. L-Tyrosine + 2-Oxoglutarate <=> 3-(4-Hydroxyphenyl)pyruvate + L-Glutamate (R00734, EC 2.6.1.1, 2.6.1.9). Catalysed by aspartate aminotransferase: MJO52_08125; histidinol-phosphate aminotransferase: hisC.
2) 3-(4-Hydroxyphenyl)pyruvate <=> Homogentisate. 3-(4-Hydroxyphenyl)pyruvate + Oxygen <=> Homogentisate + CO2 (R02521, EC 1.13.11.27). Catalysed by 4-hydroxyphenylpyruvate dioxygenase: hppD (MJO52_00600).
3) Homogentisate <=> 4-Maleylacetoacetate. Homogentisate + Oxygen <=> 4-Maleylacetoacetate (R02519, EC 1.13.11.5). Catalysed by homogentisate 1,2-dioxygenase: MJO52_08115.
4) 4-Maleylacetoacetate <=> 4-Fumarylacetoacetate (R03181, EC 5.2.1.2). Catalysed by maleylacetoacetate isomerase: maiA (MJO52_08110).
5) 4-Fumarylacetoacetate <=> Acetoacetate + Fumarate. Acetoacetate + Fumarate <=> 4-Fumarylacetoacetate + H2O (R01364, EC 3.7.1.2). Catalysed by fumarylacetoacetate (FAA) hydrolase: MJO52_00610.

Pyrimidine deoxyribonucleotide biosynthesis, UDP => dTTP (module M00938, partly present):
1) UDP <=> dUDP. Reaction R02018 (MJO52_15580, MJO52_15585), as in step 7 of module M00053.
2) dUDP <=> dUTP. Reaction R02331 (ndk), as in step 8 of module M00053.
3) dUTP <=> dUMP. Reaction R02100.
4) dUMP <=> dTMP. dUMP + 5,10-Methylenetetrahydrofolate <=> Dihydrofolate + dTMP (R02101, EC 2.1.1.45). Catalysed by thymidylate synthase: MJO52_19245.
5) dTMP <=> dTDP. ATP + dTMP <=> ADP + dTDP (R02094, EC 2.7.4.9). Catalysed by dTMP kinase: tmk (MJO52_11645).
6) dTDP <=> dTTP. ATP + dTDP <=> ADP + dTTP (R02093, EC 2.7.4.6). Catalysed by nucleoside-diphosphate kinase: ndk.

Ascorbate biosynthesis, animals, glucose-1P => ascorbate (module M00129, partly present):
1) D-Glucose 1-phosphate <=> UDP-glucose. Reaction R00289 (galU), as in step 3 of module M00549.
2) UDP-glucose <=> UDP-glucuronate. UDP-glucose + H2O + 2 NAD+ <=> UDP-glucuronate + 2 NADH + 2 H+ (R00286, EC 1.1.1.22). Catalysed by UDPglucose 6-dehydrogenase: MJO52_19145.
3) UDP-glucuronate <=> beta-D-Glucuronoside. Reaction R01383.
4) beta-D-Glucuronoside <=> D-Glucuronate. Reaction R01478.
5) D-Glucuronate <=> L-Gulonate. Reaction R01481.
6) L-Gulonate <=> L-Gulono-1,4-lactone. L-Gulono-1,4-lactone + H2O <=> L-Gulonate (R02933, EC 3.1.1.17). Catalysed by gluconolactonase: MJO52_06125, MJO52_09535.
7) L-Gulono-1,4-lactone => Ascorbate. L-Gulono-1,4-lactone + Oxygen <=> L-xylo-Hexulonolactone + Hydrogen peroxide (R03184, EC 1.1.3.8). Catalysed by L-gulonolactone oxidase: MJO52_13895. Then: Ascorbate <=> L-xylo-Hexulonolactone (R00647). Non-enzymatic. Alternatively: L-Gulono-1,4-lactone + Oxygen <=> Ascorbate + Hydrogen peroxide (R10053, EC 1.1.3.8). Catalysed by L-gulonolactone oxidase: MJO52_13895.

Pantothenate biosynthesis, valine/L-aspartate => pantothenate (module M00119, partly present):
1) L-Valine <=> 3-Methyl-2-oxobutanoic acid. Reaction R01214 (MJO52_03500, MJO52_19155), as in step 5 of module M00019.
2) 3-Methyl-2-oxobutanoic acid <=> 2-Dehydropantoate. 5,10-Methylenetetrahydrofolate + 3-Methyl-2-oxobutanoic acid + H2O <=> Tetrahydrofolate + 2-Dehydropantoate (R01226, EC 2.1.2.11). Catalysed by 3-methyl-2-oxobutanoate hydroxymethyltransferase: panB (MJO52_17065).
3) 2-Dehydropantoate <=> (R)-Pantoate. Reaction R02472.
4) New starting compound: L-Aspartate <=> beta-Alanine. L-Aspartate <=> beta-Alanine + CO2 (R00489, EC 4.1.1.11, 4.1.1.15). Catalysed by aspartate 1-decarboxylase: panD (MJO52_01615); glutamate decarboxylase: MJO52_09530.
5) (R)-Pantoate + beta-Alanine <=> Pantothenate. ATP + (R)-Pantoate + beta-Alanine <=> AMP + Diphosphate + Pantothenate (R02473, EC 6.3.2.1). Catalysed by pantoate--beta-alanine ligase: panC (MJO52_01610).

Assimilatory sulfate reduction, sulfate => H2S (module M00176, partly present):
1) Sulfate <=> Adenylyl sulfate. ATP + Sulfate <=> Diphosphate + Adenylyl sulfate (R00529, EC 2.7.7.4). Catalysed by sulfate adenylyltransferase: sat (MJO52_16060).
2) Adenylyl sulfate <=> 3'-Phosphoadenylyl sulfate. ATP + Adenylyl sulfate <=> ADP + 3'-Phosphoadenylyl sulfate (R00509, EC 2.7.1.25). Catalysed by adenylylsulfate kinase: cysC (MJO52_12540).
3) 3'-Phosphoadenylyl sulfate <=> Sulfite. Thioredoxin + 3'-Phosphoadenylyl sulfate <=> Thioredoxin disulfide + Sulfite + Adenosine 3',5'-bisphosphate (R02021, EC 1.8.4.8). Catalysed by phosphoadenosine phosphosulfate reductase: MJO52_00035.
4) Sulfite <=> Hydrogen sulfide. Hydrogen sulfide + 3 NADP+ + 3 H2O <=> Sulfite + 3 NADPH + 3 H+ (R00858, EC 1.8.1.2). Catalysed by sulfite reductase (NADPH) hemoprotein beta-component: MJO52_08915.

Adenine ribonucleotide degradation, AMP => Urate (module M00958, partly present):
1) AMP <=> IMP. Reaction R00181.
2) IMP <=> Inosine. IMP + H2O <=> Inosine + Orthophosphate (R01126, EC 3.1.3.5, 3.1.3.-). Catalysed by 5'-nucleotidase: MJO52_11555; GMP/IMP 5'-nucleotidase: yrfG (MJO52_19955).
3) From the substrate of step 1: AMP <=> Adenosine. AMP + H2O <=> Adenosine + Orthophosphate (R00183, EC 3.1.3.5). Catalysed by 5'-nucleotidase: MJO52_11555.
4) Adenosine <=> Inosine. Adenosine + H2O <=> Inosine + Ammonia (R01560, EC 3.5.4.4). Catalysed by purine-nucleoside/S-methyl-5'-thioadenosine phosphorylase / adenosine deaminase: pgeF (MJO52_02890).
5) Inosine <=> Hypoxanthine. Inosine + Orthophosphate <=> Hypoxanthine + alpha-D-Ribose 1-phosphate (R01863, EC 2.4.2.1). Catalysed by purine-nucleoside/S-methyl-5'-thioadenosine phosphorylase / adenosine deaminase: pgeF.
6) Hypoxanthine <=> Xanthine. Reaction R01768 or R01769.
7) Xanthine <=> Urate. Reaction R02103 or R02107.

GABA (gamma-Aminobutyrate) shunt (module M00027, partly present):
1) L-Glutamate <=> 4-Aminobutanoate. L-Glutamate <=> 4-Aminobutanoate + CO2 (R00261, EC 4.1.1.15). Catalysed by glutamate decarboxylase: MJO52_09530.
2) 4-Aminobutanoate <=> Succinate semialdehyde. Reaction R01648 or R10178.
3) Succinate semialdehyde <=> Succinate. Succinate semialdehyde + NAD+ + H2O <=> Succinate + NADH + H+ (R00713, EC 1.2.1.16). Catalysed by succinate-semialdehyde dehydrogenase / glutarate-semialdehyde dehydrogenase: MJO52_04865, MJO52_10620, MJO52_19550. Alternatively: Succinate semialdehyde + NADP+ + H2O <=> Succinate + NADPH + H+ (R00714, EC 1.2.1.16, 1.2.1.79). Catalysed by succinate-semialdehyde dehydrogenase / glutarate-semialdehyde dehydrogenase: MJO52_04865, MJO52_10620, MJO52_19550.

Methionine degradation (module M00035, partly present):
1) L-Methionine <=> S-Adenosyl-L-methionine. Orthophosphate + Diphosphate + S-Adenosyl-L-methionine <=> ATP + L-Methionine + H2O (R00177, EC 2.5.1.6). Catalysed by S-adenosylmethionine synthetase: MJO52_04665, metK (MJO52_20530).
2) S-Adenosyl-L-methionine <=> S-Adenosyl-L-homocysteine. S-Adenosyl-L-methionine + DNA cytosine <=> S-Adenosyl-L-homocysteine + 5-Methylcytosine in DNA (R04858, EC 2.1.1.37). Catalysed by DNA (cytosine-5)-methyltransferase 1: MJO52_03010.
3) S-Adenosyl-L-homocysteine <=> L-Homocysteine. S-Adenosyl-L-homocysteine + H2O <=> Adenosine + L-Homocysteine (R00192, EC 3.13.2.1). Catalysed by adenosylhomocysteinase: ahcY (MJO52_20525).
4) L-Serine + L-Homocysteine <=> L-Cystathionine. Reaction R01290.

C1-unit interconversion, prokaryotes (module M00140, partly present):
1) Tetrahydrofolate <=> 5,10-Methylenetetrahydrofolate. Reaction R00945 (MJO52_18095), as in step 1 of module M00346.
2) 5,10-Methylenetetrahydrofolate <=> 5,10-Methenyltetrahydrofolate. 5,10-Methylenetetrahydrofolate + NADP+ <=> 5,10-Methenyltetrahydrofolate + NADPH (R01220, EC 1.5.1.5). Catalysed by methylenetetrahydrofolate dehydrogenase (NADP+) / methenyltetrahydrofolate cyclohydrolase: folD (MJO52_13015).
3) 5,10-Methenyltetrahydrofolate <=> 10-Formyltetrahydrofolate. 5,10-Methenyltetrahydrofolate + H2O <=> 10-Formyltetrahydrofolate + H+ (R01655, EC 3.5.4.9). Catalysed by methylenetetrahydrofolate dehydrogenase (NADP+) / methenyltetrahydrofolate cyclohydrolase: folD.
4) 10-Formyltetrahydrofolate <=> Tetrahydrofolate. Reaction R00943.

C4-dicarboxylic acid cycle, phosphoenolpyruvate carboxykinase type (module M00170, partly present):
1) Phosphoenolpyruvate <=> Oxaloacetate. Reaction R00345 (ppc), as in step 3 of module M00173.
2) Oxaloacetate <=> L-Aspartate. L-Aspartate + 2-Oxoglutarate <=> Oxaloacetate + L-Glutamate (R00355, EC 2.6.1.1). Catalysed by aspartate aminotransferase: MJO52_08125.
3) L-Aspartate <=> Oxaloacetate. Reaction R00355 (MJO52_08125), as in step 2 of module M00170.
4) Oxaloacetate <=> Phosphoenolpyruvate. ATP + Oxaloacetate <=> ADP + Phosphoenolpyruvate + CO2 (R00341, EC 4.1.1.49). Catalysed by phosphoenolpyruvate carboxykinase (ATP): MJO52_19980.

Isoleucine biosynthesis, pyruvate => 2-oxobutanoate (module M00535, partly present):
1) Pyruvate <=> (R)-2-Methylmalate. Reaction R07399.
2) (R)-2-Methylmalate <=> 2-Methylmaleate. (R)-2-Methylmalate <=> 2-Methylmaleate + H2O (R03896, EC 4.2.1.35). Catalysed by 3-isopropylmalate/(R)-2-methylmalate dehydratase large subunit: leuC; 3-isopropylmalate/(R)-2-methylmalate dehydratase small subunit: leuD.
3) 2-Methylmaleate <=> D-erythro-3-Methylmalate. 2-Methylmaleate + H2O <=> D-erythro-3-Methylmalate (R03898, EC 4.2.1.35). Catalysed by 3-isopropylmalate/(R)-2-methylmalate dehydratase large subunit: leuC; 3-isopropylmalate/(R)-2-methylmalate dehydratase small subunit: leuD.
4) D-erythro-3-Methylmalate <=> 2-Oxobutanoate. 2-Oxobutanoate + CO2 + NADH + H+ <=> D-erythro-3-Methylmalate + NAD+ (R00994, EC 1.1.1.85). Catalysed by 3-isopropylmalate dehydrogenase: leuB.

Thiamine salvage pathway, HMP/HET => TMP (module M00899, partly present):
1) 5-(2-Hydroxyethyl)-4-methylthiazole <=> 4-Methyl-5-(2-phosphooxyethyl)thiazole. Reaction R04448.
2) New starting compound: 4-Amino-5-hydroxymethyl-2-methylpyrimidine <=> 4-Amino-2-methyl-5-(phosphooxymethyl)pyrimidine. ATP + 4-Amino-5-hydroxymethyl-2-methylpyrimidine <=> ADP + 4-Amino-2-methyl-5-(phosphooxymethyl)pyrimidine (R03471, EC 2.7.1.49). Catalysed by hydroxymethylpyrimidine/phosphomethylpyrimidine kinase: MJO52_02330; hydroxymethylpyrimidine kinase / phosphomethylpyrimidine kinase / thiamine-phosphate diphosphorylase: thiE.
3) 4-Amino-2-methyl-5-(phosphooxymethyl)pyrimidine <=> 4-Amino-5-hydroxymethyl-2-methylpyrimidine diphosphate. Reaction R04509 (MJO52_02330, thiE), as in step 7 of module M00895.
4) 4-Amino-5-hydroxymethyl-2-methylpyrimidine diphosphate + 4-Methyl-5-(2-phosphooxyethyl)thiazole <=> Thiamin monophosphate. 4-Amino-5-hydroxymethyl-2-methylpyrimidine diphosphate + 4-Methyl-5-(2-phosphooxyethyl)thiazole <=> Diphosphate + Thiamin monophosphate (R03223, EC 2.5.1.3). Catalysed by hydroxymethylpyrimidine kinase / phosphomethylpyrimidine kinase / thiamine-phosphate diphosphorylase: thiE.

C10-C20 isoprenoid biosynthesis, bacteria (module M00364, partly present):
1) Dimethylallyl diphosphate + Isopentenyl diphosphate <=> Geranyl diphosphate. Dimethylallyl diphosphate + Isopentenyl diphosphate <=> Diphosphate + Geranyl diphosphate (R01658, EC 2.5.1.1). Catalysed by farnesyl diphosphate synthase: MJO52_18005.
2) Geranyl diphosphate + Isopentenyl diphosphate <=> trans,trans-Farnesyl diphosphate. Geranyl diphosphate + Isopentenyl diphosphate <=> Diphosphate + trans,trans-Farnesyl diphosphate (R02003, EC 2.5.1.10). Catalysed by farnesyl diphosphate synthase: MJO52_18005.
3) trans,trans-Farnesyl diphosphate + Isopentenyl diphosphate <=> Geranylgeranyl diphosphate. Reaction R02061.

Tyrosine biosynthesis, chorismate => arogenate => tyrosine (module M00040, partly present):
1) Chorismate <=> Prephenate (R01715, EC 5.4.99.5). Catalysed by chorismate mutase / prephenate dehydratase: pheA (MJO52_14185).
2) Prephenate <=> L-Arogenate. Reaction R01731.
3) L-Arogenate <=> L-Tyrosine. L-Arogenate + NAD+ <=> L-Tyrosine + CO2 + NADH + H+ (R00732, EC 1.3.1.43). Catalysed by cyclohexadieny/prephenate dehydrogenase / 3-phosphoshikimate 1-carboxyvinyltransferase: MJO52_14180.

Acylglycerol degradation (module M00098, partly present):
1) Triacylglycerol <=> 1,2-Diacyl-sn-glycerol. Triacylglycerol + H2O <=> 1,2-Diacyl-sn-glycerol + Fatty acid (R02250, EC 3.1.1.3). Catalysed by triacylglycerol lipase: MJO52_19590.
2) 1,2-Diacyl-sn-glycerol <=> 1-Acylglycerol. 1,2-Diacyl-sn-glycerol + H2O <=> 1-Acylglycerol + Fatty acid (R02687, EC 3.1.1.3). Catalysed by triacylglycerol lipase: MJO52_19590.
3) 1-Acylglycerol <=> Glycerol. Reaction R01351.

Guanine ribonucleotide degradation, GMP => Urate (module M00959, partly present):
1) GMP <=> Guanosine. GMP + H2O <=> Guanosine + Orthophosphate (R01227, EC 3.1.3.5, 3.1.3.-). Catalysed by 5'-nucleotidase: MJO52_11555; GMP/IMP 5'-nucleotidase: yrfG.
2) Guanosine <=> Guanine. Guanosine + Orthophosphate <=> Guanine + alpha-D-Ribose 1-phosphate (R02147, EC 2.4.2.1). Catalysed by purine-nucleoside/S-methyl-5'-thioadenosine phosphorylase / adenosine deaminase: pgeF.
3) Guanine <=> Xanthine. Reaction R01676.
4) Xanthine <=> Urate. Reaction R02103 or R02107.

GDP-DDmanHep biosynthesis, sedoheptulose-7P => GDP-DDmanHep (module M01028, partly present):
1) Sedoheptulose 7-phosphate <=> D-glycero-alpha-D-manno-Heptose 7-phosphate (R09769, EC 5.3.1.28). Catalysed by D-sedoheptulose 7-phosphate isomerase: MJO52_15985.
2) D-glycero-alpha-D-manno-Heptose 7-phosphate <=> D-glycero-alpha-D-manno-Heptose 1,7-bisphosphate. Reaction R09770.
3) D-glycero-alpha-D-manno-Heptose 1,7-bisphosphate <=> D-glycero-alpha-D-manno-Heptose 1-phosphate. D-glycero-alpha-D-manno-Heptose 1,7-bisphosphate + H2O <=> D-glycero-alpha-D-manno-Heptose 1-phosphate + Orthophosphate (R09771, EC 3.1.3.83). Catalysed by D-glycero-D-manno-heptose 1,7-bisphosphate phosphatase: gmhB (MJO52_00070).
4) D-glycero-alpha-D-manno-Heptose 1-phosphate <=> GDP-D-glycero-alpha-D-manno-heptose. Reaction R09772.

Dimethylsulfoniopropionate (DMSP) degradation, demethylation pathway, DMSP => methanethiol (module M00990, partly present):
1) S,S-Dimethyl-beta-propiothetin <=> 3-(Methylthio)propanoate. Reaction R10333.
2) 3-(Methylthio)propanoate <=> 3-(Methylthio)propanoyl-CoA. ATP + 3-(Methylthio)propanoate + CoA <=> AMP + Diphosphate + 3-(Methylthio)propanoyl-CoA (R10820, EC 6.2.1.44). Catalysed by 3-(methylthio)propionyl---CoA ligase: MJO52_03430.
3) 3-(Methylthio)propanoyl-CoA <=> 3-(Methylthio)acryloyl-CoA. 3-(Methylthio)propanoyl-CoA + Acceptor <=> 3-(Methylthio)acryloyl-CoA + Reduced acceptor (R11130, EC 1.3.99.41). Catalysed by 3-(methylsulfanyl)propanoyl-CoA dehydrogenase: MJO52_01895, MJO52_07645.
4) 3-(Methylthio)acryloyl-CoA <=> Methanethiol + Acetaldehyde. Reaction R10936.
